One subsystem of Path2Models BMID000000141349, a genome-scale metabolic model of Clostridium acetobutylicum DSM 1731: 1 reaction and 7 genes.
The model assigns no subsystems; reactions are grouped by the KEGG pathway of their KEGG reaction, so a group may be only a fragment of its pathway. Arrows are two-way because the pipeline did not curate directions.

reaction | equation | compartment | EC | gene rule | PMID
R05551 | H2O + acrylamide <-> acrylate + NH4(+) | intracellular | 3.5.1.4, 3.5.1.49 | MetaCyc_GIVN_1595_MONOMER or MetaCyc_GIVN_1697_MONOMER or MetaCyc_GIVN_1845_MONOMER or MetaCyc_GIVN_2928_MONOMER or MetaCyc_GIVN_3198_MONOMER or MetaCyc_GIVN_3470_MONOMER or MetaCyc_GIVN_3586_MONOMER | -

Subsystem: Styrene degradation